Vitamin B12 metabolism in Bacillus cereus AH1134
Subsystem of AGORA2 Bacillus cereus AH1134, a genome-scale metabolic model of Bacillus cereus AH1134, version 2.01. It holds 13 reactions and 11 genes.

1. adenosylcobinamide amidohydrolase, EC 3.5.1.90
   adenosyl-cobyric acid + 1-Aminopropan-2-ol <=> Adenosyl cobinamide + Water  (cytosol)
   Genes: WP_000803246.1

2. Adenosyl cobinamide kinase, EC 2.7.1.156
   Adenosyl cobinamide + ATP => Adenosyl cobinamide phosphate + ADP + proton  (cytosol)

3. Adenosyl cobinamide phosphate guanyltransferase, EC 2.7.1.156
   Adenosyl cobinamide phosphate + GTP + proton => Adenosine-GDP-cobinamide + Diphosphate  (cytosol)

4. Adenosylcobalamin 5-phosphate synthase, EC 3.1.3.73
   Adenosine-GDP-cobinamide + N1-(alpha-D-ribosyl)-5,6-dimethylbenzimidazole => Adenosylcobalamin + GMP + proton  (cytosol)

5. Cobinamide adenyltransferase, EC 2.5.1.17
   ATP + Cobinamide + proton <=> Adenosyl cobinamide + triphosphate(5-)  (cytosol)

6. precorrin-5 C1-methyltransferase, EC 2.1.1.-
   S-Adenosyl-L-methionine + cobalt-precorrin 5 + Water => Acetaldehyde + S-Adenosyl-L-homocysteine + cobalt-precorrin 6 + proton  (cytosol)
   Genes: WP_000444386.1 or BCAH1134_RS04520

7. S adenosyl L methionine precorrin 1 C methyltransferase
   S-Adenosyl-L-methionine + Precorrin 1 <=> S-Adenosyl-L-homocysteine + dihydrosirohydrochlorin  (cytosol)
   Genes: BCAH1134_RS23420 or BCAH1134_RS05570

8. S adenosyl L methionine uroporphyrinogen III C methyltransferase
   S-Adenosyl-L-methionine + Uroporphyrinogen III <=> S-Adenosyl-L-homocysteine + proton + Precorrin 1  (cytosol)
   Genes: BCAH1134_RS05570 or BCAH1134_RS23420

9. sirohydrochlorin dehydrogenase (NAD), EC 1.3.1.76, 2.1.1.107
   dihydrosirohydrochlorin + Nicotinamide adenine dinucleotide => proton + Nicotinamide adenine dinucleotide - reduced + sirohydrochlorin  (cytosol)
   Genes: 405533.4.1080_2.peg or 405533.4.1082_1.peg or 405533.4.4692_2.peg or 405533.4.4694_1.peg

10. sirohydrochlorin ferrochelatase, EC 2.1.1.107, 1.3.1.76, 4.99.1.4
   Fe2+ + sirohydrochlorin => 3 proton + Siroheme  (cytosol)

11. Oxygen Independent coproporphyrinogen-III oxidase, EC 1.3.99.22
   2 S-Adenosyl-L-methionine + Coproporphyrinogen III => 2 Carbon dioxide + 2 5-Deoxyadenosine + 2 L-methionine + Protoporphyrinogen IX  (cytosol)
   Genes: BCAH1134_RS02900

12. cob(I)yrinic acid a,c-diamide adenosyltransferase, EC 2.5.1.17
   ATP + Cob(I)yrinate a,c diamide + proton => Adenosyl cobyrinate diamide + triphosphate(5-)  (cytosol)
   Genes: 405533.4.1131_31.peg

13. alpha-ribazole 5-phosphate phosphatase, EC 3.1.3.-
   N1-(5-Phospho-alpha-D-ribosyl)-5,6-dimethylbenzimidazole + Water => hydrogenphosphate + N1-(alpha-D-ribosyl)-5,6-dimethylbenzimidazole  (cytosol)

Genes: WP_000803246.1, WP_000444386.1, BCAH1134_RS04520, BCAH1134_RS02900, 405533.4.1131_31.peg, BCAH1134_RS23420, BCAH1134_RS05570, 405533.4.1080_2.peg, 405533.4.1082_1.peg, 405533.4.4692_2.peg, 405533.4.4694_1.peg